One subsystem of EMBL GEMs Rickettsiella grylli, a genome-scale metabolic model of Rickettsiella grylli: 17 reactions and 5 genes.
The model file names no subsystems; reactions are grouped by the subsystem or pathway that their identifiers have in BiGG, VMH, KEGG or MetaCyc, so a group may be only a fragment of its pathway.

1. Adenosylhomocysteinase, EC 3.3.1.1
   S-Adenosyl-L-homocysteine + H2O ⇌ Adenosine + L-Homocysteine  (cytosol)
   Genes: WP_006035585.1

2. Methionine synthase, EC 2.1.1.13
   5-Methyltetrahydrofolate + L-Homocysteine → H+ + L-Methionine + 5,6,7,8-Tetrahydrofolate  (cytosol)
   Genes: WP_006035583.1

3. Methionine adenosyltransferase, EC 2.5.1.6
   ATP + H2O + L-Methionine → S-Adenosyl-L-methionine + Phosphate + Diphosphate  (cytosol)
   Genes: WP_006034974.1

4. Methionine oxidation (spontaneous)
   Hydrogen peroxide + L-Methionine → H2O + L-Methionine Sulfoxide  (cytosol)
   Genes: none (spontaneous)

5. L-methionine-S-oxide reductase, EC 1.8.4.14
   L-Methionine Sulfoxide + Reduced thioredoxin → H2O + L-Methionine + Oxidized thioredoxin  (cytosol)
   Genes: WP_006035232.1

6. Methionine oxidation 2 (spontaneous)
   Hydrogen peroxide + L-Methionine → H2O + L-methionine-R-sulfoxide  (cytosol)
   Genes: none (spontaneous)

7. L-methionine-R-sulfoxide reductase, EC 1.8.4.14
   L-methionine-R-sulfoxide + Reduced thioredoxin → H2O + L-Methionine + Oxidized thioredoxin  (cytosol)
   Genes: WP_006035232.1

8. METS, EC 2.1.1.13
   5-Methyltetrahydrofolate + L-Homocysteine → L-Methionine + 5,6,7,8-Tetrahydrofolate  (cytosol)
   Genes: WP_006035583.1

9. Homoserine O trans acetylase, EC 2.3.1.31
   Acetyl-CoA + L-Homoserine ⇌ CoA + O Acetyl L homoserine  (cytosol)

10. O acetylhomoserine  thiol  lyase, EC 2.5.1.49
   Hydrogen sulfide + O Acetyl L homoserine → Acetate + H+ + L-Homocysteine  (cytosol)
   Genes: WP_006034860.1

11. Metb1, EC 2.5.1.48
   L-Cysteine + O Acetyl L homoserine → Acetate + L-Cystathionine + H+  (cytosol)
   Genes: WP_006034860.1

12. Cystathionine g lyase, EC 4.4.1.1
   L-Cystathionine + H2O → 2-Oxobutanoate + L-Cysteine + Ammonium  (cytosol)
   Genes: WP_006034860.1

13. O-succinylhomoserine lyase (L-cysteine), EC 2.5.1.48
   L-Cysteine + O-Succinyl-L-homoserine → L-Cystathionine + H+ + Succinate  (cytosol)
   Genes: WP_006034860.1

14. Cystathionine b-lyase, EC 4.4.1.8
   L-Cystathionine + H2O → L-Homocysteine + Ammonium + Pyruvate  (cytosol)

15. Homoserine O-succinyltransferase, EC 2.3.1.46
   L-Homoserine + Succinyl-CoA → CoA + O-Succinyl-L-homoserine  (cytosol)

16. O-succinylhomoserine lyase (H2S), EC 2.5.1.48
   Hydrogen sulfide + O-Succinyl-L-homoserine → H+ + L-Homocysteine + Succinate  (cytosol)
   Genes: WP_006034860.1

17. O succinylhomoserine lyase  elimination   reversible, EC 4.2.99.9
   H2O + O-Succinyl-L-homoserine → 2-Oxobutanoate + H+ + Ammonium + Succinate  (cytosol)
   Genes: WP_006034860.1

Subsystem: Methionine Metabolism